Cysteine and methionine metabolism in Saccharomyces cerevisiae S288C
Subsystem of The Consensus Genome-Scale Metabolic Model of Yeast (hongzhonglu/digital_cell_course), a genome-scale metabolic model of Saccharomyces cerevisiae S288C. It holds 20 reactions and 21 genes.

reaction | equation | compartment | EC | gene rule | PMID
5'-methylthioadenosine phosphorylase | 5'-S-methyl-5'-thioadenosine + phosphate => adenine + S-methyl-5-thio-alpha-D-ribose 1-phosphate | cytoplasm | 2.4.2.28 | MEU1 | 14506228
5-methylthioribose-1-phosphate isomerase | S-methyl-5-thio-alpha-D-ribose 1-phosphate <=> S-methyl-5-thio-D-ribulose 1-phosphate | cytoplasm | - | MRI1 | 14506228
5-methylthio-5-deoxy-D-ribulose 1-phosphate dehydratase | S-methyl-5-thio-D-ribulose 1-phosphate => 5-(methylsulfanyl)-2,3-dioxopentyl phosphate + H2O | cytoplasm | - | MDE1 | 14506228
2,3-diketo-5-methylthio-1-phosphopentane degradation reaction | 5-(methylsulfanyl)-2,3-dioxopentyl phosphate + 3 H2O => 4-methylthio-2-oxobutanoate + formate + 6 H+ + phosphate | cytoplasm | 1.13.11.54, 3.1.3.77 | UTR4 and ADI1 | 14506228
2-keto-4-methylthiobutyrate transamination | 4-methylthio-2-oxobutanoate + L-glutamate => 2-oxoglutarate + L-methionine | cytoplasm | - | BAT1 or BAT2 or ARO8 or ARO9 | 14506228
2-aminobutanoate:2-oxoglutarate aminotransferase | 2-oxobutanoate + L-glutamate <=> 2-oxoglutarate + 2-aminobutanoate | cytoplasm | 2.6.1.42 | - | -
methionine adenosyltransferase | ATP + H2O + L-methionine => diphosphate + phosphate + S-adenosyl-L-methionine | cytoplasm | 2.5.1.6 | SAM2 or SAM1 | 194884
L-methionine:thioredoxin-disulfide S-oxidoreductase | H2O + L-methionine + TRX1 disulphide <=> H+ + TRX1 + L-methionine (S)-S-oxide | cytoplasm | 1.8.4.11 | MXR1 | -
N-Acyl-Aliphatic-L-Amino Acid Amidohydrolase | H2O + N(alpha)-acetyl-L-methionine <=> acetate + L-methionine | cytoplasm | 3.5.1.14 | - | -
adenosylhomocysteinase | H2O + S-adenosyl-L-homocysteine => adenosine + L-homocysteine | cytoplasm | 3.3.1.1 | SAH1 | 15556636
methionine synthase | 5-methyltetrahydrofolate + L-homocysteine => L-methionine + THF | cytoplasm | 2.1.1.14 | MET6 | 16083849
O4-succinyl-L-homoserine:hydrogen sulfide S-(3-amino-3-carboxypropyl)transferase; O-succinyl-L-homoserine succinate-lyase (adding hydrogen sulfide) | hydrogen sulfide + O-succinyl-L-homoserine <=> L-homocysteine + succinate | cytoplasm | 2.5.1.-, 2.5.1.48 | STR2 or HSU1 or YML082W | -
O-succinylhomoserine lyase (L-cysteine) | L-cysteine + O-succinyl-L-homoserine <=> H+ + L-cystathionine + succinate | cytoplasm | 4.4.1.1 | HSU1 or YML082W or CYS3 | 8511969
cystathionine g-lyase | H2O + L-cystathionine => 2-oxobutanoate + ammonium + L-cysteine | cytoplasm | 4.4.1.1 | CYS3 | 1577698
cystathionine gamma-synthase | L-cysteine + O-acetyl-L-homoserine => acetate + H+ + L-cystathionine | cytoplasm | 2.5.1.48 | STR2 | 10821189
Amino-Acid N-Acetyltransferase | coenzyme A + H+ + N-acetyl-L-cysteine <=> acetyl-CoA + L-cysteine | cytoplasm | - | - | -
homoserine O-trans-acetylase | acetyl-CoA + L-homoserine => coenzyme A + O-acetyl-L-homoserine | cytoplasm | 2.3.1.31 | MET2 | 16232856
Iron sulfur cluster assembly protein 2, mitochondrial (Iron sulfur cluster scaffold protein 2) | S-sulfanyl-[L-cysteine desulfurase] + [disordered-form [Fe-S] cluster scaffold protein] => S-sulfanyl-[cysteine desulfurase]-[disordered-form scaffold protein] complex | mitochondrion | - | ISU2 or ISU1 | -
3-Sulfino-L-alanine 4-carboxy-lyase | H2O + 3-sulfino-L-alanine => H+ + L-alanine + sulphite | cytoplasm | 3.13.1.- | - | -
L-cysteate bisulfite-lyase (deaminating) | H2O + L-cysteate => ammonium + H+ + pyruvate + sulphite | cytoplasm | 4.4.1.25 | - | -